blankName (QuantitativeBiology/ai-hackathon-humangem): Blood group biosynthesis
Organism: Homo sapiens
49 reactions and 16 genes.

- LacCer pool + UDP-N-acetylglucosamine -> H+ + lc3Cer + UDP in the Golgi apparatus. MAR08275 (EC 2.4.1.206), encoded by B3GNT5.
- lc3Cer + UDP-galactose -> H+ + lc4Cer + UDP in the Golgi apparatus. MAR08276 (EC 2.4.1.-), encoded by B3GALT5.
- GDP-L-fucose + lc4Cer -> GDP + H+ + type I H glycolipid in the Golgi apparatus. MAR08262 (EC 2.4.1.69), encoded by FUT1 or FUT2.
- type I H glycolipid + UDP-N-acetyl-D-galactosamine -> H+ + type I A glycolipid + UDP in the Golgi apparatus. MAR08263, encoded by ABO.
- GDP-L-fucose + type I A glycolipid -> fucacgalfucgalacglcgalgluside heparan sulfate + GDP + H+ in the Golgi apparatus. MAR08264 (EC 2.4.1.65), encoded by FUT5 or FUT6 or FUT3.
- type I H glycolipid + UDP-galactose -> H+ + type I B glycolipid + UDP in the Golgi apparatus. MAR08267 (EC 2.4.1.40), encoded by ABO.
- GDP-L-fucose + type I B glycolipid -> fucgalfucgalacglcgalgluside heparan sulfate + GDP + H+ in the Golgi apparatus. MAR08268 (EC 2.4.1.65), encoded by FUT5 or FUT6 or FUT3.
- GDP-L-fucose + type I H glycolipid -> GDP + glycolipid + H+ in the Golgi apparatus. MAR08271 (EC 2.4.1.65), encoded by FUT5 or FUT6 or FUT3.
- GDP-L-fucose + type I H glycolipid -> GDP + H+ + Leb Glycolipid in the Golgi apparatus. Fucosyltransferase 3 (Galactoside 3 (4)-L-Fucosyltransferase, Lewis Blood Group Included) 1 (EC 2.4.1.65), encoded by FUT3. PMID 12424536, 12493760, 1977660.
- CMP-N-acetylneuraminate + lc4Cer -> acngalacglcgalgluside heparan sulfate + CMP + H+ in the Golgi apparatus. MAR08318 (EC 2.4.99.6), encoded by ST3GAL4 or ST3GAL3.
- acngalacglcgalgluside heparan sulfate + GDP-L-fucose -> GDP + H+ + IV3Neu5Ac,III4Fuc-Lc4Cer in the Golgi apparatus. MAR08319, encoded by FUT3.
- lc3Cer + UDP-galactose -> H+ + lactoneotetraosylceramide + UDP in the Golgi apparatus. MAR08277 (EC 2.4.1.-), encoded by B3GNT3.
- lactoneotetraosylceramide + UDP-N-acetylglucosamine -> H+ + nLc5Cer + UDP in the Golgi apparatus. MAR08278 (EC 2.4.1.-), encoded by B3GNT2.
- nLc5Cer [Golgi apparatus] + UDP-galactose [Golgi apparatus] -> H+ [Golgi apparatus] + nLc6Cer [cytosol] + UDP [Golgi apparatus]. MAR08279 (EC 2.4.1.-), encoded by B3GNT3.
- nLc5Cer + UDP-galactose -> H+ + nLc6Cer + UDP in the Golgi apparatus. UDP-GlcNac:Betagal Beta-1, 3-N-Acetylglucosaminyltransferase 3, Golgi Apparatus, encoded by B3GNT3. PMID 10072769.
- GDP-L-fucose + nLc6Cer -> GDP + H+ + VI2Fuc-nLc6 in the Golgi apparatus. MAR08291 (EC 2.4.1.69), encoded by FUT1 or FUT2.
- UDP-N-acetyl-D-galactosamine + VI2Fuc-nLc6 -> acgalfucgalacglcgal14acglcgalgluside heparan sulfate + H+ + UDP in the Golgi apparatus. MAR08292 (EC 2.4.1.40), encoded by ABO.
- acgalfucgalacglcgal14acglcgalgluside heparan sulfate + UDP-galactose -> galacgalfucgalacglcgal14acglcgalgluside heparan sulfate + H+ + UDP in the Golgi apparatus. MAR08293 (EC 2.4.1.-), encoded by B3GNT3.
- galacgalfucgalacglcgal14acglcgalgluside heparan sulfate + GDP-L-fucose -> fucgalacgalfucgalacglcgal14acglcgalgluside heparan sulfate + GDP + H+ in the Golgi apparatus. MAR08294 (EC 2.4.1.69), encoded by FUT1 or FUT2.
- fucgalacgalfucgalacglcgal14acglcgalgluside heparan sulfate + UDP-N-acetyl-D-galactosamine -> H+ + type IIIAb + UDP in the Golgi apparatus. MAR08295 (EC 2.4.1.40), encoded by ABO.
- UDP-galactose + VI2Fuc-nLc6 -> galfucgalacglcgal14acglcgalgluside heparan sulfate + H+ + UDP in the Golgi apparatus. MAR08298 (EC 2.4.1.40), encoded by ABO.
- GDP-L-fucose + VI2Fuc-nLc6 -> fucfucgalacglcgal14acglcgalgluside heparan sulfate + GDP + H+ in the Golgi apparatus. MAR08330 (EC 2.4.1.-), encoded by FUT9.
- fucfucgalacglcgal14acglcgalgluside heparan sulfate + GDP-L-fucose -> fucfucfucgalacglcgal14acglcgalgluside heparan sulfate + GDP + H+ in the Golgi apparatus. MAR08331 (EC 2.4.1.-), encoded by FUT9.
- nLc6Cer + UDP-N-acetylglucosamine -> H+ + nLc7Cer + UDP in the Golgi apparatus. MAR08305, encoded by B3GNT2.
- nLc7Cer + UDP-galactose -> H+ + nLc8Cer + UDP in the Golgi apparatus. MAR08306 (EC 2.4.1.-), encoded by B3GNT3.
- GDP-L-fucose + nLc8Cer -> fucgalacglc13galacglcgal14acglcgalgluside heparan sulfate + GDP + H+ in the Golgi apparatus. MAR08307 (EC 2.4.1.-), encoded by FUT9.
- fucgalacglc13galacglcgal14acglcgalgluside heparan sulfate + GDP-L-fucose -> fucfucgalacglc13galacglcgal14acglcgalgluside heparan sulfate + GDP + H+ in the Golgi apparatus. MAR08308 (EC 2.4.1.-), encoded by FUT9.
- fucfucgalacglc13galacglcgal14acglcgalgluside heparan sulfate + GDP-L-fucose -> fucfucfucgalacglc13galacglcgal14acglcgalgluside heparan sulfate + GDP + H+ in the Golgi apparatus. MAR08309 (EC 2.4.1.-), encoded by FUT9.
- nLc6Cer + UDP-N-acetylglucosamine -> G00077 + H+ + UDP in the Golgi apparatus. MAR08316 (EC 2.4.1.150), encoded by GCNT2.
- G00077 [Golgi apparatus] + UDP-galactose [Golgi apparatus] -> H+ [cytosol] + iso-nLc8Cer [cytosol] + UDP [Golgi apparatus]. MAR08317 (EC 2.4.1.-), encoded by B3GNT3.
- G00077 + UDP-galactose -> H+ + UDP + I-Antigen in the Golgi apparatus. UDP-GlcNac:Betagal Beta-1, 3-N-Acetylglucosaminyltransferase 3, Golgi Apparatus, encoded by B3GNT3. PMID 10072769.
- 2 GDP-L-fucose + I-Antigen -> fucfucgalacglcgalacglcgal14acglcgalgluside heparan sulfate + 2 GDP + 2 H+ in the Golgi apparatus. Galactoside 2-Alpha-L-Fucosyltransferase 1 (EC 2.4.1.69), encoded by FUT1. PMID 2118655.
- fucfucgalacglcgalacglcgal14acglcgalgluside heparan sulfate + 2 UDP-galactose -> galgalfucfucgalacglcgalacglcgal14acglcgalgluside heparan sulfate + 2 H+ + 2 UDP in the Golgi apparatus. MAR08302 (EC 2.4.1.40), encoded by ABO.
- GDP-L-fucose + nLc6Cer -> GDP + H+ + V3Fuc-nLc6Cer in the Golgi apparatus. MAR08332 (EC 2.4.1.-), encoded by FUT9.
- GDP-L-fucose + V3Fuc-nLc6Cer -> fucfuc132galacglcgal14acglcgalgluside heparan sulfate + GDP + H+ in the Golgi apparatus. MAR08333 (EC 2.4.1.-), encoded by FUT9.
- GDP-L-fucose + nLc6Cer -> GDP + H+ + III3Fuc-nLc6Cer in the Golgi apparatus. MAR08334 (EC 2.4.1.-), encoded by FUT9.
- CMP-N-acetylneuraminate + nLc6Cer -> CMP + H+ + VI3NeuAc-nLc6Cer in the Golgi apparatus. MAR08337 (EC 2.4.99.10), encoded by ST3GAL6.
- GDP-L-fucose + lactoneotetraosylceramide -> GDP + H+ + type II H glycolipid in the Golgi apparatus. MAR08280 (EC 2.4.1.69), encoded by FUT1 or FUT2.
- type II H glycolipid + UDP-galactose -> galfuc12gal14acglcgalgluside heparan sulfate + H+ + UDP in the Golgi apparatus. MAR08281 (EC 2.4.1.40), encoded by ABO.
- type II H glycolipid + UDP-N-acetyl-D-galactosamine -> acgalfuc12gal14acglcgalgluside heparan sulfate + H+ + UDP in the Golgi apparatus. MAR08284 (EC 2.4.1.40), encoded by ABO.
- acgalfuc12gal14acglcgalgluside heparan sulfate + UDP-galactose -> galacgalfuc12gal14acglcgalgluside heparan sulfate + H+ + UDP in the Golgi apparatus. MAR08285 (EC 2.4.1.-), encoded by B3GNT3.
- galacgalfuc12gal14acglcgalgluside heparan sulfate + GDP-L-fucose -> GDP + H+ + type III H glycolipid in the Golgi apparatus. MAR08286 (EC 2.4.1.69), encoded by FUT1 or FUT2.
- type III H glycolipid + UDP-N-acetyl-D-galactosamine -> H+ + type III A glycolipid + UDP in the Golgi apparatus. MAR08288 (EC 2.4.1.40), encoded by ABO.
- GDP-L-fucose + type II H glycolipid -> GDP + glycolipid + H+ in the Golgi apparatus. MAR08287 (EC 2.4.1.-), encoded by FUT9.
- GDP-L-fucose + type II H glycolipid -> GDP + H+ + Ley Glycolipid in the Golgi apparatus. Alpha- (1, 3)-Fucosyltransferase (EC 2.4.1.152), encoded by FUT9. PMID 10386598.
- GDP-L-fucose + lactoneotetraosylceramide -> GDP + H+ + lacto-N-fucopentaosyl-III-ceramide in the Golgi apparatus. MAR08322 (EC 2.4.1.-), encoded by FUT9.
- CMP-N-acetylneuraminate + lactoneotetraosylceramide -> CMP + H+ + sialyl-3-paragloboside in the Golgi apparatus. MAR08325 (EC 2.4.99.10), encoded by ST3GAL6.
- GDP-L-fucose + sialyl-3-paragloboside -> GDP + H+ + IV3NeuAc,III3Fuc-nLc4Cer in the Golgi apparatus. MAR08326 (EC 2.4.1.-), encoded by FUT9.
- CMP-N-acetylneuraminate + sialyl-3-paragloboside -> 3,8-LD1 + CMP + H+ in the Golgi apparatus. MAR08327 (EC 2.4.99.-), encoded by ST8SIA5.

Genes: FUT1, FUT2, ABO, FUT5, FUT6, FUT3, B3GNT5, B3GALT5, B3GNT3, B3GNT2, FUT9, GCNT2, ST3GAL4, ST3GAL3, ST3GAL6, ST8SIA5